A KEGG organism pathway
Organism: Pseudomonas putida DLL-E4 (Prokaryotes > Bacteria > other Gammaproteobacteria > Pseudomonas)
Derived from the reference map by orthology, which does not show that the pathway is active here.

Interactions and regulation (reference wiring, genes placed by orthology)
- Key: -> activation, -| inhibition, => induced expression, =| repressed expression, --- binding, -+- dissociation, ..> indirect effect, -/- lost interaction, ... state change.
- DW66_0809 [fruB] -> DW66_0811 [fruA] (phosphorylation)
- DW66_0810 [fruK] is linked to beta-D-Fructose 1,6-bisphosphate (relation type not given)
- DW66_5386 [ptsP] -> DW66_0939 [ptsO] (phosphorylation)
- DW66_0939 [ptsO] -> DW66_0941 [ptsN] (phosphorylation)
- Nitrogen is linked to DW66_0941 [ptsN] (relation type not given)

Genes
- DW66_0809: phosphoenolpyruvate-protein phosphotransferase [K23993; EC 2.7.3.9, 2.7.1.202]
- DW66_0811: PTS system fructose [K02770; EC 2.7.1.202]
- DW66_0810: 1-phosphofructokinase [K00882; EC 2.7.1.56]
- DW66_5386: phosphoenolpyruvate-protein phosphotransferase PtsP [K08484; EC 2.7.3.9]
- DW66_0939: phosphotransferase system, phosphocarrier protein HPr [K08485]
- DW66_0941: PTS transporter subunit IIA-like nitrogen-regulatory protein PtsN [K02806; EC 2.7.1.-]

This pathway is Phosphotransferase system (PTS) - Pseudomonas putida DLL-E4.
KEGG pathway ppud02060
Class: Environmental Information Processing > Membrane transport
